AGORA2 Salmonella enterica subsp enterica serovar Agona str 13 E 05: Glutathione metabolism
Organism: Salmonella enterica subsp enterica serovar Agona str 13 E 05
13 reactions and 24 genes.

reaction | equation | compartment | EC | gene rule | PMID
Alanyl Aminopeptidase (Cys-Gly) | L-cysteinylglycine + H2O → L-cysteine + Glycine | cytosol | 3.4.11.1, 3.4.11.2, 3.4.11.23, 3.4.13.-, 3.4.13.18 | (WP_001018214.1 or SA13_RS27295) or SA13_RS18700 or SA13_RS21945 or SA13_RS21560 or SA13_RS07955 or (SA13_RS16260 or WP_000133541.1) or (SA13_RS07955 or SA13_RS18455) | -
Gamma-Glutamylcysteine Synthetase | ATP + L-cysteine + L-glutamate → ADP + gamma-L-Glutamyl-L-cysteine + H+ + phosphate | cytosol | 6.3.2.2 | SA13_RS07000 or WP_000611821.1 or WP_001196911.1 | -
Glutathione Synthetase | ATP + gamma-L-Glutamyl-L-cysteine + Glycine → ADP + Reduced glutathione + H+ + phosphate | cytosol | 6.3.2.3 | SA13_RS11620 or WP_000593248.1 | -
Glutathione: 15-HPETE oxidoreductase | 15(S)-HPETE(1-) + 2 Reduced glutathione ⇌ Oxidized glutathione + H2O + (15S)-15-Hydroxy-5,8,11-cis-13-trans-eicosatetraenoate | cytosol | - | SA13_RS13370 or WP_001181566.1 | -
glutathione disulfide reductase | 2 Reduced glutathione + NADP+ ⇌ Oxidized glutathione + H+ + NADPH | cytosol | 1.8.1.7 | SA13_RS14480 | -
Glutathione Peroxidase | 2 Reduced glutathione + Hydrogen peroxide → Oxidized glutathione + 2 H2O | cytosol | 1.11.1.9 | (WP_001181566.1 or SA13_RS13370) or (WP_001181566.1 or SA13_RS13370) | -
Glutathione:poly(4-glutamyl-cysteinyl)glycine 4-glutamylcysteinyltransferase | (gamma-Glutamylcysteine)n-glycine + Reduced glutathione ⇌ [Glu(-Cys)]n+1-Gly + Glycine | cytosol | - | WP_000805111.1 | -
(5-L-Glutamyl)-L-Amino-Acid 5-Glutamyltransferase (Cyclizing) | gamma-L-Glutamyl-L-cysteine → 5-oxoprolinate + L-cysteine | cytosol | 2.3.2.4 | WP_001219167.1 | -
5-Oxoproline Amidohydrolase (ATP-Hydrolysing) (Ir) | 5-oxoprolinate + ATP + 2 H2O → ADP + L-glutamate + H+ + phosphate | cytosol | 3.5.2.9 | SA13_RS11540 or WP_000105550.1 | -
(5-Glutamyl)-peptide:amino-acid 5-glutamyltransferase | L-3-Cyanoalanine + L-glutamate + H+ ⇌ gamma-Glutamyl-beta-cyanoalanine + H2O | cytosol | 2.3.2.2 | SA13_RS14695 | -
(5-Glutamyl)-peptide:amino-acid 5-glutamyltransferase | L-3-Cyanoalanine + L-glutamate + 2 H+ → gamma-Glutamyl-3-aminopropiononitrile + CO2 + H2O | cytosol | 2.3.2.2 | SA13_RS14695 | -
Gamma-glutamyltransferase | L-cysteinylglycine + L-glutamate → Reduced glutathione + H2O | cytosol | 2.3.2.2 | SA13_RS14695 | -
trypanothione:hydroperoxide oxidoreductase | N1,N8-Bis(glutathionyl)spermidine + Hydroperoxide ⇌ H2O + ROH + Trypanothione disulfide | cytosol | - | WP_000152297.1 or WP_001068686.1 | -